Redox Metabolism in an organism or community that the file does not name
Subsystem of GCF_022693625.1 (pascalaldo/bigg_models_data), a genome-scale metabolic model of an organism or community that the file does not name. It holds 3 reactions and 1 gene.
The model file names no subsystems; reactions are grouped by the subsystem or pathway that their identifiers have in BiGG, VMH, KEGG or MetaCyc, so a group may be only a fragment of its pathway.

- 6 Reduced ferredoxin + 8 H+ + Sulfite → 6 Oxidized ferredoxin + 3 H2O + Hydrogen sulfide in the cytosol. MNXR84814, no gene assigned.
- Carboxymycobactin T (R=8 carbon, final carbon is carboxyl group) [cytosol] + Iron (Fe3+) [extracellular space] → Iron(III) chelated carboxymycobactin T (R=8 carbon, final carbon is carboxyl group) [cytosol]. CMCBTFL, encoded by CLOINNGCF_022693625_07180. MetaNetX MNXR96798.
- Iron(III) chelated carboxymycobactin T (R=8 carbon, final carbon is carboxyl group) → Carboxymycobactin T (R=8 carbon, final carbon is carboxyl group) + Iron (Fe3+) + H+ in the cytosol. CMCBTFU, encoded by CLOINNGCF_022693625_07180. MetaNetX MNXR96799.